2702.458 (emmamglass/bacterialvaginosis_interactions): Ubiquinone and other terpenoid-quinone biosynthesis
Organism: Gardnerella vaginalis
7 reactions and 4 genes.
The model file names no subsystems; reactions are grouped by the subsystem or pathway that their identifiers have in BiGG, VMH, KEGG or MetaCyc, so a group may be only a fragment of its pathway.
Identifiers like gvg:HMPREF0421_21299 are KEGG genes, often of other species, which seem to stand in for this genome's matching genes.

- L-Tyrosine + 2-Oxoglutarate ⇌ L-Glutamate + p-hydroxyphenylpyruvate in the cytosol. Tyrosine Transaminase (EC 2.6.1.1, 2.6.1.5, 2.6.1.57), encoded by gvg:HMPREF0421_21299 or gvg:HMPREF0421_20325.
- 2-Polyprenyl-6-methoxy-1,4-benzoquinone + S-Adenosyl-L-methionine ⇌ 2-Polyprenyl-3-methyl-6-methoxy-1,4-benzoquinone + S-Adenosyl-homocysteine + H+ in the cytosol. R08774 (EC 2.1.1.201), encoded by limn:HKT17_03515.
- 2dmmq7 + S-Adenosyl-L-methionine ⇌ mql7 + S-Adenosyl-homocysteine + H+ in the cytosol. S-Adenosyl-L-Methione:Demethylmenaquinone Methyltransferase (EC 2.1.1.163), encoded by limn:HKT17_03515.
- Demethylmenaquinol + S-Adenosyl-L-methionine ⇌ Menaquinol + S-Adenosyl-homocysteine + H+ in the cytosol. S-adenosyl-L-methione:demethylmenaquinol methyltransferase (EC 2.1.1.163), encoded by limn:HKT17_03515.
- 2-Octaprenyl-6-methoxy-1,4-benzoquinone + S-Adenosyl-L-methionine → 2-Octaprenyl-3-methyl-6-methoxy-1,4-benzoquinone + S-Adenosyl-homocysteine + H+ in the cytosol. rxn03397_c (EC 2.1.1.201), encoded by limn:HKT17_03515.
- 1-4-Dihydroxy-2-naphthoate + Phytyl diphosphate → Demethylphylloquinone + CO2 + PPi + 2 H+ in the cytosol. rxn04673 (EC 2.5.1.-), encoded by gvh:HMPREF9231_0993.
- Demethylphylloquinone + S-Adenosyl-L-methionine → Vitamin K1 + S-Adenosyl-homocysteine + H+ in the cytosol. rxn04674 (EC 2.1.1.163), encoded by limn:HKT17_03515.

Genes: gvg:HMPREF0421_21299, gvg:HMPREF0421_20325, limn:HKT17_03515, gvh:HMPREF9231_0993